Transport [c, n] in Saccharomyces cerevisiae S288C
Subsystem of Model Exported from COBRA Toolbox (hongzhonglu/yeast_GEM_multi_omics_analysis), a genome-scale metabolic model of Saccharomyces cerevisiae S288C. It holds 49 reactions.

1. 1D-myo-inositol 1,3,4,5,6-pentakisphosphate diffusion (r_1560)
   myo-inositol 1,3,4,5,6-pentakisphosphate (s_1156) ⇌ myo-inositol 1,3,4,5,6-pentakisphosphate (s_1157)  (cytoplasm)

2. 2-oxoglutarate transport (r_1587)
   2-oxoglutarate (s_0180) ⇌ 2-oxoglutarate (s_0183)  (cytoplasm)

3. acetate transport (r_1635)
   acetate (s_0362) ⇌ acetate (s_0366)  (cytoplasm)

4. acetyl-CoA transport (r_1637)
   acetyl-CoA (s_0373) ⇌ acetyl-CoA (s_0377)  (cytoplasm)

5. ADP transport (r_1644)
   ADP (s_0394) ⇌ ADP (s_0398)  (cytoplasm)

6. AMP transport (r_1656)
   AMP (s_0425) ⇌ AMP (s_0423)  (cytoplasm)

7. ATP diffusion (r_1660)
   ATP (s_0434) ⇌ ATP (s_0438)  (cytoplasm)

8. bicarbonate transport (r_1669)
   bicarbonate (s_0445) ⇌ bicarbonate (s_0448)  (cytoplasm)

9. CDP transport (r_1675)
   CDP (s_0467) ⇌ CDP (s_0468)  (cytoplasm)

10. CO2 transport (r_1694)
   CO2 (s_0461) ⇌ CO2 (s_0456)  (cytoplasm)

11. coenzyme A transport (r_1699)
   CoA (s_0529) ⇌ CoA (s_0533)  (cytoplasm)

12. dADP transport (r_1720)
   dADP (s_0582) ⇌ dADP (s_0583)  (cytoplasm)

13. dCDP transport (r_1721)
   dCDP (s_0587) ⇌ dCDP (s_0588)  (cytoplasm)

14. deamino-NAD+ diffusion (r_1726)
   deamido-NAD(+) (s_0591) ⇌ deamido-NAD(+) (s_0593)  (cytoplasm)

15. dGDP transport (r_1737)
   dGDP (s_0613) ⇌ dGDP (s_0614)  (cytoplasm)

16. dUDP diffusion (r_1751)
   dUDP (s_0652) ⇌ dUDP (s_0653)  (cytoplasm)

17. dUMP transport (r_1752)
   dUMP (s_0654) ⇌ dUMP (s_0655)  (cytoplasm)

18. GDP transport (r_1802)
   GDP (s_0739) ⇌ GDP (s_0742)  (cytoplasm)

19. H+ diffusion (r_1829)
   H+ (s_0794) ⇌ H+ (s_0800)  (cytoplasm)

20. hydrogen peroxide transport (r_1839)
   hydrogen peroxide (s_0837) ⇌ hydrogen peroxide (s_0839)  (cytoplasm)

21. inositol hexakisphosphate transport (r_1849)
   myo-inositol hexakisphosphate (s_1158) ⇌ myo-inositol hexakisphosphate (s_1159)  (cytoplasm)

22. L-glutamate transport (r_1890)
   L-glutamate (s_0991) ⇌ L-glutamate (s_0994)  (cytoplasm)

23. L-glutamine transport (r_1892)
   L-glutamine (s_0999) ⇌ L-glutamine (s_1001)  (cytoplasm)

24. nicotinamide diffusion (r_1966)
   nicotinamide (s_1216) ⇌ nicotinamide (s_1217)  (cytoplasm)

25. NMN transport (r_1970)
   NMN (s_1224) ⇌ NMN (s_1227)  (cytoplasm)

26. UMP transport (r_2089)
   UMP (s_1545) ⇌ UMP (s_1548)  (cytoplasm)

27. water diffusion (r_2097)
   H2O (s_0803) ⇌ H2O (s_0808)  (cytoplasm)

28. 1-phosphatidyl-1D-myo-inositol 4,5-bisphosphate (1-16:0, 2-16:1) transport, nucleus-cytoplasm (r_3632)
   1-phosphatidyl-1D-myo-inositol 4,5-bisphosphate (1-16:0, 2-16:1) (s_3400) ⇌ 1-phosphatidyl-1D-myo-inositol 4,5-bisphosphate (1-16:0, 2-16:1) (s_3496)  (cytoplasm)

29. 1-phosphatidyl-1D-myo-inositol 4,5-bisphosphate (1-16:1, 2-16:1) transport, nucleus-cytoplasm (r_3633)
   1-phosphatidyl-1D-myo-inositol 4,5-bisphosphate (1-16:1, 2-16:1) (s_3401) ⇌ 1-phosphatidyl-1D-myo-inositol 4,5-bisphosphate (1-16:1, 2-16:1) (s_3499)  (cytoplasm)

30. 1-phosphatidyl-1D-myo-inositol 4,5-bisphosphate (1-18:0, 2-16:1) transport, nucleus-cytoplasm (r_3634)
   1-phosphatidyl-1D-myo-inositol 4,5-bisphosphate (1-18:0, 2-16:1) (s_3402) ⇌ 1-phosphatidyl-1D-myo-inositol 4,5-bisphosphate (1-18:0, 2-16:1) (s_3501)  (cytoplasm)

31. 1-phosphatidyl-1D-myo-inositol 4,5-bisphosphate (1-18:1, 2-16:1) transport, nucleus-cytoplasm (r_3635)
   1-phosphatidyl-1D-myo-inositol 4,5-bisphosphate (1-18:1, 2-16:1) (s_3403) ⇌ 1-phosphatidyl-1D-myo-inositol 4,5-bisphosphate (1-18:1, 2-16:1) (s_3503)  (cytoplasm)

32. 1-phosphatidyl-1D-myo-inositol 4,5-bisphosphate (1-16:0, 2-18:1) transport, nucleus-cytoplasm (r_3636)
   1-phosphatidyl-1D-myo-inositol 4,5-bisphosphate (1-16:0, 2-18:1) (s_3404) ⇌ 1-phosphatidyl-1D-myo-inositol 4,5-bisphosphate (1-16:0, 2-18:1) (s_3505)  (cytoplasm)

33. 1-phosphatidyl-1D-myo-inositol 4,5-bisphosphate (1-16:1, 2-18:1) transport, nucleus-cytoplasm (r_3637)
   1-phosphatidyl-1D-myo-inositol 4,5-bisphosphate (1-16:1, 2-18:1) (s_3405) ⇌ 1-phosphatidyl-1D-myo-inositol 4,5-bisphosphate (1-16:1, 2-18:1) (s_3507)  (cytoplasm)

34. 1-phosphatidyl-1D-myo-inositol 4,5-bisphosphate (1-18:0, 2-18:1) transport, nucleus-cytoplasm (r_3638)
   1-phosphatidyl-1D-myo-inositol 4,5-bisphosphate (1-18:0, 2-18:1) (s_3406) ⇌ 1-phosphatidyl-1D-myo-inositol 4,5-bisphosphate (1-18:0, 2-18:1) (s_3509)  (cytoplasm)

35. 1-phosphatidyl-1D-myo-inositol 4,5-bisphosphate (1-18:1, 2-18:1) transport, nucleus-cytoplasm (r_3639)
   1-phosphatidyl-1D-myo-inositol 4,5-bisphosphate (1-18:1, 2-18:1) (s_3407) ⇌ 1-phosphatidyl-1D-myo-inositol 4,5-bisphosphate (1-18:1, 2-18:1) (s_3511)  (cytoplasm)

36. diglyceride (1-16:0, 2-16:1) transport, nucleus-cytoplasm (r_3640)
   diglyceride (1-16:0, 2-16:1) (s_3513) ⇌ diglyceride (1-16:0, 2-16:1) (s_3497)  (cytoplasm)

37. diglyceride (1-16:1, 2-16:1) transport, nucleus-cytoplasm (r_3641)
   diglyceride (1-16:1, 2-16:1) (s_3514) ⇌ diglyceride (1-16:1, 2-16:1) (s_3500)  (cytoplasm)

38. diglyceride (1-18:0, 2-16:1) transport, nucleus-cytoplasm (r_3642)
   diglyceride (1-18:0, 2-16:1) (s_3515) ⇌ diglyceride (1-18:0, 2-16:1) (s_3502)  (cytoplasm)

39. diglyceride (1-18:1, 2-16:1) transport, nucleus-cytoplasm (r_3643)
   diglyceride (1-18:1, 2-16:1) (s_3516) ⇌ diglyceride (1-18:1, 2-16:1) (s_3504)  (cytoplasm)

40. diglyceride (1-16:0, 2-18:1) transport, nucleus-cytoplasm (r_3644)
   diglyceride (1-16:0, 2-18:1) (s_3517) ⇌ diglyceride (1-16:0, 2-18:1) (s_3506)  (cytoplasm)

41. diglyceride (1-16:1, 2-18:1) transport, nucleus-cytoplasm (r_3645)
   diglyceride (1-16:1, 2-18:1) (s_3518) ⇌ diglyceride (1-16:1, 2-18:1) (s_3508)  (cytoplasm)

42. diglyceride (1-18:0, 2-18:1) transport, nucleus-cytoplasm (r_3646)
   diglyceride (1-18:0, 2-18:1) (s_3519) ⇌ diglyceride (1-18:0, 2-18:1) (s_3510)  (cytoplasm)

43. diglyceride (1-18:1, 2-18:1) transport, nucleus-cytoplasm (r_3647)
   diglyceride (1-18:1, 2-18:1) (s_3520) ⇌ diglyceride (1-18:1, 2-18:1) (s_3512)  (cytoplasm)

44. ADP-ribose transport (r_4603)
   ADP-ribose (s_3761) ⇌ ADP-ribose (s_0402)  (cytoplasm)
   Note: added after Gapfilling (PR #185); unknown transporter

45. UDP transport (r_4610)
   UDP (s_1538) ⇌ UDP (s_1540)  (cytoplasm)
   Note: added after Gapfilling (PR #185); unknown transporter

46. TRX1 disulphide transport (r_4612)
   TRX1 disulphide (s_1620) ⇌ TRX1 disulphide (s_1622)  (cytoplasm)

47. (R)-acetoin transport (r_4614)
   (R)-acetoin (s_0020) + H+ (s_0794) ⇌ H+ (s_0800) + (R)-acetoin (s_3751)  (cytoplasm)
   Note: added after Gapfilling (PR #185); unknown transporter

48. S-adenosyl-L-methionine transport (r_4617)
   S-adenosyl-L-methionine (s_1416) ⇌ S-adenosyl-L-methionine (s_3818)  (cytoplasm)

49. polyphosphate transport, c-n (r_4746)
   H+ (s_0794) + polyphosphate (s_4018) ⇌ H+ (s_0800) + polyphosphate (s_4292)  (cytoplasm)
   Note: Volatile esters and polyphosphate curation (PR #337)